Drug metabolism - other enzymes in Agathobacter rectalis ATCC 33656
Subsystem of 515619.6 (emmamglass/PATHGENN), a genome-scale metabolic model of Agathobacter rectalis ATCC 33656. It holds 8 reactions and 7 genes.
The model file names no subsystems; reactions are grouped by the subsystem or pathway that their identifiers have in BiGG, VMH, KEGG or MetaCyc, so a group may be only a fragment of its pathway.
The model names genes by KEGG entries, such as ere:EUBREC_0292. These are probably homologs, not this organism's own genes.

1. 5-fluorouridine:phosphate alpha-D-ribosyltransferase, EC 2.4.2.3
   Ribose 1-phosphate + 5-FU → 5-Fluorouridine + Phosphate  (cytosol)
   Genes: ere:EUBREC_0292

2. ATP:5-fluorouridine 5'-phosphotransferase, EC 2.7.1.48
   ATP + 5-Fluorouridine ⇌ 5-Fluorouridine monophosphate + ADP + H+  (cytosol)
   Genes: ere:EUBREC_2356

3. 6-Methylthiopurine 5'-Monophosphate Ribonucleotide:Diphosphate Phospho-D-Ribosyltransferase, EC 2.4.2.8
   6-Methylmercaptopurine + PRPP ⇌ 6-Methylthioinosine-5'-monophosphate + PPi + H+  (cytosol)
   Genes: ere:EUBREC_0534

4. 6-Thioinosine 5'-Monophosphate:Diphosphate Phospho-D-Ribosyltransferase, EC 2.4.2.8
   Mercaptopurine + PRPP ⇌ 6-Thioinosine 5'-monophosphate + PPi + H+  (cytosol)
   Genes: ere:EUBREC_0534

5. 6-thioinosine 5'-monophosphate:NAD+ oxidoreductase, EC 1.1.1.205
   H2O + NAD + 6-Thioinosine 5'-monophosphate ⇌ 6-Thioxanthine 5'-monophosphate + NADH + H+  (cytosol)
   Genes: ere:EUBREC_2545

6. 6-Thioxanthine 5'-Monophosphate:L-Glutamine Amido-Ligase (Amp-Forming), EC 6.3.5.2
   6-Thioxanthine 5'-monophosphate + H2O + ATP + L-Glutamine ⇌ 6-Thioguanosine monophosphate + PPi + AMP + L-Glutamate + 3 H+  (cytosol)
   Genes: ere:EUBREC_0620 or chv:CHELV3228_0390

7. 6-Thioguanosine Monophosphate:Diphosphate Phospho-D-Ribosyltransferase, EC 2.4.2.8
   Thioguanine + PRPP ⇌ 6-Thioguanosine monophosphate + PPi + H+  (cytosol)
   Genes: ere:EUBREC_0534

8. 5'-deoxy-5-fluorocytidine aminohydrolase, EC 3.5.4.5
   5'-Deoxy-5-fluorocytidine + H2O + H+ ⇌ Doxifluridine + NH3  (cytosol)
   Genes: ere:EUBREC_0294